One subsystem of KBase model GCF_000202635.1, a genome-scale metabolic model of Microbacterium testaceum StLB037: 3 reactions and 1 gene.
The model file names no subsystems; reactions are grouped by the subsystem or pathway that their identifiers have in BiGG, VMH, KEGG or MetaCyc, so a group may be only a fragment of its pathway.

1. Geranylgeranyl-diphosphate:geranylgeranyl-diphosphate geranylgeranyltransferase, EC 2.5.1.32, 2.5.1.99
   2 Geranylgeranyl diphosphate → PPi + H+ + Prephytoene diphosphate  (cytosol)
   Genes: MTES_RS15455

2. prephytoene diphosphate:geranylgeranyl-diphosphate geranylgeranyltransferase, EC 2.5.1.32
   Prephytoene diphosphate → PPi + H+ + 15-cis-Phytoene  (cytosol)
   Genes: MTES_RS15455

3. prephytoene diphosphate:geranylgeranyl-diphosphate geranylgeranyltransferase, EC 2.5.1.32
   Prephytoene diphosphate → PPi + H+ + Phytoene  (cytosol)
   Genes: MTES_RS15455

Subsystem: Carotenoid biosynthesis